Organism: Saccharomyces cerevisiae S288C
Source: YMDB

Proteins:
Probable 1-acyl-sn-glycerol-3-phosphate acyltransferase (SLC1, YDL052C, P33333); Glycerol-3-phosphate O-acyltransferase 1 (GPT1, YBL011W, P32784); Glycerol-3-phosphate O-acyltransferase 2 (GPT2, YKR067W, P36148); Lysophospholipid acyltransferase (ALE1, YOR175C, Q08548); CDP-diacylglycerol--glycerol-3-phosphate 3-phosphatidyltransferase (PGS1, YCL004W, P25578); Phosphatidate cytidylyltransferase (CDS1, YBR029C, P38221); Cardiolipin synthase (CRD1, YDL142C, Q07560); Lipase 5 (TGL5, YOR081C, Q12043); Lipase 4 (TGL4, YKR089C, P36165); Phosphatidylglycerophosphatase GEP4, mitochondrial (GEP4, YHR100C, P38812); Taz1p (N1NWI7); Cld1p (N1P9W4); Mitochondrial distribution and morphology protein 35 (MDM35, YKL053C-A, O60200); Mitochondrial distribution and morphology protein 10 (MDM10, YAL010C, P18409); Maintenance of mitochondrial morphology protein 1 (MMM1, YLL006W, P41800); Mitochondrial distribution and morphology protein 34 (MDM34, YGL219C, P53083); Phosphatidate cytidylyltransferase, mitochondrial (TAM41, YGR046W, P53230); Protein UPS1, mitochondrial (UPS1, YLR193C, Q05776); Lysophosphatidic acid:oleoyl-CoA acyltransferase 1 (LOA1, YPR139C, Q06508); Mitochondrial distribution and morphology protein 12 (MDM12, YOL009C, Q92328)

Metabolites:
Coenzyme A; Glycerol 3-phosphate; Pyrophosphate; LPA(16:0/0:0); Cytidine triphosphate; Palmityl-CoA; Dihydroxyacetone phosphate; Cytidine monophosphate; NADPH; NADP; hexadec-2-enoyl-CoA; palmitoyl-CoA; hydron; water; phosphate; PA(16:0/16:1(9Z)); CL(10:0/15:0/15:0/24:1(11Z)); 1-MLCL(0:0/10:0/15:0/15:0); 2-MLCL(10:0/15:0/15:0/0:0); CDP-DG(10:0/15:0); CDP-DG(15:0/24:1(11Z)); PA(10:0/15:0); PGP(16:0/16:0); PG(16:0/16:0); Glycerone phosphate

Reactions of these enzymes among the pathway's metabolites:
1. PA(10:0/15:0) + Hydrogen Ion + Cytidine triphosphate => Pyrophosphate + CDP-DG(10:0/15:0); enzyme: Phosphatidate cytidylyltransferase (CDS1), Phosphatidate cytidylyltransferase, mitochondrial (TAM41)
2. CDP-DG(10:0/15:0) + Glycerol 3-phosphate => PGP(16:0/16:0) + Hydrogen Ion + Cytidine monophosphate; enzyme: CDP-diacylglycerol--glycerol-3-phosphate 3-phosphatidyltransferase (PGS1)
3. PGP(16:0/16:0) + water => phosphate + PG(16:0/16:0); enzyme: Phosphatidylglycerophosphatase GEP4, mitochondrial (GEP4)
4. PG(16:0/16:0) + CDP-DG(15:0/24:1(11Z)) => Cytidine monophosphate + Hydrogen Ion + CL(10:0/15:0/15:0/24:1(11Z)); enzyme: Cardiolipin synthase (CRD1)
5. CL(10:0/15:0/15:0/24:1(11Z)) => 1-MLCL(0:0/10:0/15:0/15:0); enzyme: Cld1p (N1P9W4)
6. 2-MLCL(10:0/15:0/15:0/0:0) => CL(10:0/15:0/15:0/24:1(11Z)); enzyme: Taz1p (N1NWI7)

Pathway: Cardiolipin Biosynthesis CL(10:0/15:0/15:0/24:1(11Z)) (PW004761)